Lysine biosynthesis - Blattabacterium sp. (Cryptocercus kyebangensis)
KEGG pathway blck00300
Organism: Blattabacterium sp. (Cryptocercus kyebangensis) (Prokaryotes > Bacteria > Bacteroidota > Blattabacterium)
Projected from a reference pathway through KEGG orthologs, so not all of it need apply to this organism.
Class: Metabolism > Amino acid metabolism

[Lysine biosynthesis, DAP aminotransferase pathway, aspartate => lysine (module M00527, complete in this genome)]
(1) L-Aspartate => 4-Phospho-L-aspartate. ATP + L-Aspartate <=> ADP + 4-Phospho-L-aspartate (R00480, EC 2.7.2.4). Catalysed by bifunctional aspartokinase / homoserine dehydrogenase 1: DM815_02490.
(2) 4-Phospho-L-aspartate => L-Aspartate 4-semialdehyde. L-Aspartate 4-semialdehyde + Orthophosphate + NADP+ <=> 4-Phospho-L-aspartate + NADPH + H+ (R02291, EC 1.2.1.11). Catalysed by aspartate-semialdehyde dehydrogenase: DM815_01470.
(3) L-Aspartate 4-semialdehyde => (2S,4S)-4-Hydroxy-2,3,4,5-tetrahydrodipicolinate. L-Aspartate 4-semialdehyde + Pyruvate <=> (2S,4S)-4-Hydroxy-2,3,4,5-tetrahydrodipicolinate + H2O (R10147, EC 4.3.3.7). Catalysed by 4-hydroxy-tetrahydrodipicolinate synthase: DM815_01030.
(4) (2S,4S)-4-Hydroxy-2,3,4,5-tetrahydrodipicolinate => 2,3,4,5-Tetrahydrodipicolinate. 2,3,4,5-Tetrahydrodipicolinate + NAD+ + H2O <=> (2S,4S)-4-Hydroxy-2,3,4,5-tetrahydrodipicolinate + NADH + H+ (R04198, EC 1.17.1.8). Catalysed by 4-hydroxy-tetrahydrodipicolinate reductase: dapB (DM815_02745). Alternatively: 2,3,4,5-Tetrahydrodipicolinate + NADP+ + H2O <=> (2S,4S)-4-Hydroxy-2,3,4,5-tetrahydrodipicolinate + NADPH + H+ (R04199, EC 1.17.1.8). Catalysed by 4-hydroxy-tetrahydrodipicolinate reductase: dapB.
(5) 2,3,4,5-Tetrahydrodipicolinate <=> LL-2,6-Diaminoheptanedioate. LL-2,6-Diaminoheptanedioate + 2-Oxoglutarate <=> 2,3,4,5-Tetrahydrodipicolinate + L-Glutamate + H2O (R07613, EC 2.6.1.83). Catalysed by LL-diaminopimelate aminotransferase: DM815_01685.
(6) LL-2,6-Diaminoheptanedioate <=> meso-2,6-Diaminoheptanedioate (R02735, EC 5.1.1.7). Catalysed by diaminopimelate epimerase: DM815_01960.
(7) meso-2,6-Diaminoheptanedioate => L-Lysine. meso-2,6-Diaminoheptanedioate <=> L-Lysine + CO2 (R00451, EC 4.1.1.20). Catalysed by diaminopimelate decarboxylase: lysA (DM815_01630).

[Lysine biosynthesis, succinyl-DAP pathway, aspartate => lysine (module M00016, partly present)]
(1) L-Aspartate => 4-Phospho-L-aspartate. Reaction R00480 (DM815_02490), as in step 1 of module M00527.
(2) 4-Phospho-L-aspartate => L-Aspartate 4-semialdehyde. Reaction R02291 (DM815_01470), as in step 2 of module M00527.
(3) L-Aspartate 4-semialdehyde => (2S,4S)-4-Hydroxy-2,3,4,5-tetrahydrodipicolinate. Reaction R10147 (DM815_01030), as in step 3 of module M00527.
(4) (2S,4S)-4-Hydroxy-2,3,4,5-tetrahydrodipicolinate => 2,3,4,5-Tetrahydrodipicolinate. Reaction R04198 (dapB), as in step 4 of module M00527. Alternatively: Reaction R04199 (dapB), as in step 4 of module M00527.
(5) 2,3,4,5-Tetrahydrodipicolinate => N-Succinyl-2-L-amino-6-oxoheptanedioate. Succinyl-CoA + 2,3,4,5-Tetrahydrodipicolinate + H2O <=> CoA + N-Succinyl-2-L-amino-6-oxoheptanedioate (R04365, EC 2.3.1.117). Catalysed by 2,3,4,5-tetrahydropyridine-2,6-dicarboxylate N-succinyltransferase: DM815_02315.
(6) N-Succinyl-2-L-amino-6-oxoheptanedioate <=> N-Succinyl-LL-2,6-diaminoheptanedioate. N-Succinyl-LL-2,6-diaminoheptanedioate + 2-Oxoglutarate <=> N-Succinyl-2-L-amino-6-oxoheptanedioate + L-Glutamate (R04475, EC 2.6.1.17). Catalysed by acetylornithine/N-succinyldiaminopimelate aminotransferase: DM815_01550, DM815_03095.
(7) N-Succinyl-LL-2,6-diaminoheptanedioate => LL-2,6-Diaminoheptanedioate. Reaction R02734. No gene is listed for this step.
(8) LL-2,6-Diaminoheptanedioate <=> meso-2,6-Diaminoheptanedioate. Reaction R02735 (DM815_01960), as in step 6 of module M00527.
(9) meso-2,6-Diaminoheptanedioate => L-Lysine. Reaction R00451 (lysA), as in step 7 of module M00527.

[Further reactions]
* meso-2,6-Diaminoheptanedioate => UDP-N-acetylmuramoyl-L-alanyl-gamma-D-glutamyl-meso-2,6-diaminopimelate. ATP + UDP-N-acetylmuramoyl-L-alanyl-D-glutamate + meso-2,6-Diaminoheptanedioate <=> ADP + Orthophosphate + UDP-N-acetylmuramoyl-L-alanyl-gamma-D-glutamyl-meso-2,6-diaminopimelate (R02788, EC 6.3.2.13). Catalysed by UDP-N-acetylmuramoyl-L-alanyl-D-glutamate--2,6-diaminopimelate ligase: DM815_01925.
* UDP-N-acetylmuramoyl-L-alanyl-gamma-D-glutamyl-meso-2,6-diaminopimelate => UDP-N-acetylmuramoyl-L-alanyl-D-glutamyl-6-carboxy-L-lysyl-D-alanyl-D-alanine. ATP + UDP-N-acetylmuramoyl-L-alanyl-gamma-D-glutamyl-meso-2,6-diaminopimelate + D-Alanyl-D-alanine <=> ADP + Orthophosphate + UDP-N-acetylmuramoyl-L-alanyl-D-glutamyl-6-carboxy-L-lysyl-D-alanyl-D-alanine (R04617, EC 6.3.2.10). Catalysed by UDP-N-acetylmuramoyl-tripeptide--D-alanyl-D-alanine ligase: DM815_00475.
* L-Homoserine <=> L-Aspartate 4-semialdehyde. L-Homoserine + NAD+ <=> L-Aspartate 4-semialdehyde + NADH + H+ (R01773, EC 1.1.1.3). Catalysed by bifunctional aspartokinase / homoserine dehydrogenase 1: DM815_02490.
* L-Homoserine <=> L-Aspartate 4-semialdehyde. L-Homoserine + NADP+ <=> L-Aspartate 4-semialdehyde + NADPH + H+ (R01775, EC 1.1.1.3). Catalysed by bifunctional aspartokinase / homoserine dehydrogenase 1: DM815_02490.

[Modules complete in this genome]
* Lysine biosynthesis, DAP aminotransferase pathway, aspartate => lysine (M00527)
